Gut microbiome atlas model msp_0008: Porphyrin and chlorophyll metabolism
Organism: Bacteroides intestinalis (metagenomic species pangenome msp_0008)
45 reactions.
The model file names no subsystems; reactions are grouped by the subsystem or pathway that their identifiers have in BiGG, VMH, KEGG or MetaCyc, so a group may be only a fragment of its pathway.

reaction | equation | compartment | EC | gene rule | PMID
rxn00029: 5-Aminolevulinate hydro-lyase(adding 5-aminolevulinate and | 2 5-Aminolevulinate => 2 H2O + H+ + Porphobilinogen | cytosol | 4.2.1.24 | - | -
rxn00060: Porphobilinogen ammonia-lyase (polymerizing) | H2O + 4 Porphobilinogen => 4 NH3 + Hydroxymethylbilane | cytosol | 2.5.1.61, 4.3.1.8 | - | -
rxn02264: Hydroxymethylbilane hydro-lyase(cyclizing) | Hydroxymethylbilane <=> H2O + UroporphyrinogenIII | cytosol | 4.2.1.75 | - | -
rxn02287: S-Adenosyl-L-methionine:uroporphyrin-III C-methyltransferase | 2 S-Adenosyl-L-methionine + UroporphyrinogenIII <=> 2 S-Adenosyl-homocysteine + 2 H+ + Precorrin 2 | cytosol | 2.1.1.107 | - | -
rxn02775: S-Adenosyl-L-methionine:precorrin-4 C20-methyltransferase | S-Adenosyl-L-methionine + H+ + Precorrin 2 <=> S-Adenosyl-homocysteine + Precorrin 3A | cytosol | 2.1.1.130 | - | -
rxn03491: S-Adenosyl-L-methionine:1-precorrin-6Y C5,15-methyltransferase | 2 S-Adenosyl-L-methionine + Precorrin 6B <=> CO2 + 2 S-Adenosyl-homocysteine + 2 H+ + Precorrin 8 | cytosol | 2.1.1.132 | - | -
rxn03513: S-Adenosyl-L-methionine:precorrin-3B C17-methyltransferase | S-Adenosyl-L-methionine + Precorrin 3B <=> S-Adenosyl-homocysteine + 2 H+ + Precorrin 4 | cytosol | 2.1.1.131 | - | -
rxn03514: S-adenosyl-L-methionine:precorrin-4 C11 methyltransferase | S-Adenosyl-L-methionine + Precorrin 4 <=> S-Adenosyl-homocysteine + H+ + Precorrin 5 | cytosol | 2.1.1.133 | - | -
rxn04047: precorrin-3B C17-methyltransferase | S-Adenosyl-L-methionine + Cobalt-precorrin 3 <=> S-Adenosyl-homocysteine + H+ + Cobalt-precorrin 4 | cytosol | 2.1.1.131 | - | -
rxn04048: cobalt-precorrin-4 methyltransferase | S-Adenosyl-L-methionine + Cobalt-precorrin 4 <=> S-Adenosyl-homocysteine + Cobalt-precorrin 5 | cytosol | 2.1.1.133 | - | -
rxn07587 | S-Adenosyl-homocysteine + H+ + Cobalt-precorrin 6 => S-Adenosyl-L-methionine + Cobalt-precorrin 5B | cytosol | 2.1.1.195 | - | -
rxn04704: coproporphyrinogen-III:S-adenosyl-L-methionine | 2 S-Adenosyl-L-methionine + CoproporphyrinogenIII <=> 2 CO2 + 2 L-Methionine + ProtoporphyrinogenIX + 2 5'-Deoxyadenosine | cytosol | 1.3.99.22 | - | -
rxn14270: S-adenosyl-L-methionine:cobalt-factor-II C20-methyltransferase | S-Adenosyl-L-methionine + Cobalt-precorrin 2 <=> S-Adenosyl-homocysteine + Cobalt-factor III | cytosol | 2.1.1.151 | - | -
rxn07586 | H+ + Acetaldehyde + Cobalt-precorrin 5B => H2O + Cobalt-precorrin 5 | cytosol | 3.7.1.12 | - | -
rxn03512: Precorrin 8X 11,12-methylmutase | H+ + Precorrin 8 <=> Hydrogenobyrinate | cytosol | 5.4.1.2 | - | -
rxn06887 | 2 H2O + 2 ATP + 2 L-Glutamine + Hydrogenobyrinate <=> 2 ADP + 2 Phosphate + 2 L-Glutamate + 2 H+ + Hydrogenobyrinate diamide | cytosol | 6.3.5.9 | - | -
rxn03540: adenosylcobyric acid synthase (glutamine-hydrolysing) | 4 H2O + 4 ATP + 4 L-Glutamine + Adenosyl cobyrinate diamide <=> 4 ADP + 4 Phosphate + 4 L-Glutamate + 4 H+ + Adenosylcobyric acid | cytosol | 6.3.5.10 | - | -
rxn06937: L-Glutamate:tRNA(Glu) ligase (AMP-forming) | ATP + L-Glutamate + H+ + tRNA-Glu => PPi + AMP + L-Glutamyl-tRNA-Glu | cytosol | 6.1.1.17, 6.1.1.24 | - | -
rxn06591: L-glutamate-semialdehyde: NADP+ | NADPH + H+ + L-Glutamyl-tRNA-Glu <=> NADP + L-Glutamate1-semialdehyde + tRNA-Glu | cytosol | 1.2.1.70 | - | -
rxn01629: (S)-4-Amino-5-oxopentanoate 4,5-aminomutase | 5-Aminolevulinate <=> L-Glutamate1-semialdehyde | cytosol | 5.4.3.8 | - | -
rxn06979 | 2 H2O + 2 ATP + 2 L-Glutamine + Cobyrinate <=> 2 ADP + 2 Phosphate + 2 L-Glutamate + 2 H+ + Cob(II)yrinate diamide | cytosol | 6.3.1.- | - | -
rxn04384: adenosylcobyric acid:(R)-1-aminopropan-2-yl phosphate ligase | ATP + (R)-1-Aminopropan-2-yl phosphate + Adenosylcobyric acid <=> ADP + Phosphate + 2 H+ + Adenosyl cobinamide phosphate | cytosol | 6.3.1.10 | - | -
rxn03536: Adenosyl cobinamide kinase | ADP + H+ + Adenosyl cobinamide phosphate => ATP + Adenosyl cobinamide | cytosol | 2.7.1.156 | - | -
rxn05029: ATP:cobinamide Cobeta-adenosyltransferase | Triphosphate + Adenosyl cobinamide => ATP + Cobinamide | cytosol | 2.5.1.17 | - | -
rxn05054: adenosylcobyric acid:(R)-1-aminopropan-2-ol ligase (ADP-forming) | ADP + Phosphate + H+ + Adenosyl cobinamide => ATP + 1-Aminopropan-2-ol + Adenosylcobyric acid | cytosol | 6.3.1.10 | - | -
rxn03537: Adenosyl cobinamide phosphate guanyltransferase | GTP + H+ + Adenosyl cobinamide phosphate <=> PPi + Adenosylcobinamide-GDP | cytosol | 2.7.7.62 | - | -
rxn03538: Adenosylcobalamin 5'-phosphate synthase | alpha-Ribazole + Adenosylcobinamide-GDP <=> GMP + Calomide | cytosol | 2.7.8.26 | - | -
rxn08194: cob(I)alamin adenosyltransferase | ATP + Cbl <=> Calomide + Triphosphate | cytosol | 2.5.1.17 | - | -
rxn03535: ATP:cob(I)yrinic acid-a,c-diamide Cobeta-adenosyltransferase | Triphosphate + Adenosyl cobyrinate diamide => ATP + Cob(I)yrinate diamide | cytosol | 2.5.1.17 | - | -
rxn04413 | GDP + H+ + Adenosyl cobinamide phosphate => GTP + Adenosyl cobinamide | cytosol | 2.7.1.156 | - | -
rxn02288: Uroporphyrinogen-III carboxy-lyase | 4 H+ + UroporphyrinogenIII <=> 4 CO2 + CoproporphyrinogenIII | cytosol | 4.1.1.37 | - | -
rxn02303: Coproporphyrinogen:oxygen oxidoreductase(decarboxylating) | O2 + 2 H+ + CoproporphyrinogenIII => 2 H2O + 2 CO2 + ProtoporphyrinogenIX | cytosol | 1.3.3.3 | - | -
rxn01722: Bilirubin:NAD+ oxidoreductase | NADH + H+ + Biliverdin => NAD + Bilirubin | cytosol | 1.3.1.24 | - | -
rxn01723: Bilirubin:NADP+ oxidoreductase | NADPH + H+ + Biliverdin => NADP + Bilirubin | cytosol | 1.3.1.24 | - | -
rxn02056: S-Adenosyl-L-methionine:uroporphyrin-III C-methyltransferase | 2 H+ + Siroheme => Sirohydrochlorin + Fe2+ | cytosol | 4.99.1.4 | - | -
rxn02774: S-Adenosyl-L-methionine:uroporphyrin-III C-methyltransferase | NADH + H+ + Sirohydrochlorin => NAD + Precorrin 2 | cytosol | 1.3.1.76, 2.1.1.107 | - | -
rxn00224: Protoporphyrin ferro-lyase | Protoporphyrin + Fe2+ => Heme + 2 H+ | cytosol | 4.99.1.1 | - | -
rxn02897: Nicotinate-nucleotide:dimethylbenzimidazole | Nicotinate ribonucleotide + Dimethylbenzimidazole <=> H+ + Niacin + alpha-Ribazole 5'-phosphate | cytosol | 2.4.2.21 | - | -
rxn03150: alpha-ribazole 5-phosphate phosphatase | H2O + alpha-Ribazole 5'-phosphate => Phosphate + H+ + alpha-Ribazole | cytosol | 3.1.3.73 | - | -
rxn03384: Uroporphyrinogen I carboxy-lyase | 4 H+ + UroporphyrinogenI <=> 4 CO2 + CoproporphyrinogenI | cytosol | 4.1.1.37 | - | -
rxn03492: precorrin-6Y:NADP+ oxidoreductase | NADP + Precorrin 6B <=> NADPH + H+ + Precorrin 6A | cytosol | 1.3.1.54 | - | -
rxn04045: sirohydrochlorin cobalt-lyase | Cobalt-precorrin 2 => 2 H+ + Co2+ + Sirohydrochlorin | cytosol | 4.99.1.3 | - | -
rxn04050: precorrin-6A reductase | NADPH + H+ + Cobalt-precorrin 6 <=> NADP + Cobalt-precorrin 6B | cytosol | 1.3.1.54 | - | -
rxn04052: precorrin-8X methylmutase | Cobalt-precorrin 8 <=> Cobyrinate | cytosol | 5.4.1.2 | - | -
rxn04385: L-threonine-O-3-phosphate carboxy-lyase | H+ + L-Threonine phosphate => CO2 + (R)-1-Aminopropan-2-yl phosphate | cytosol | 4.1.1.81 | - | -